One subsystem of SRR22360846_bin.1 (ParkinsonLab/Chicken_microbiome), a genome-scale metabolic model of an organism or community that the file does not name: 5 reactions and 2 genes.

1. alpha-D-Glucose 1-phosphate 1,6-phosphomutase, EC 5.4.2.2, 2.7.5.1
   Glucose-1-phosphate ⇌ D-glucose-6-phosphate  (cytosol)
   Genes: k141_14687_9974_11350

2. D-Ribose 1,5-phosphomutase, EC 5.4.2.7, 2.7.5.6
   Ribose 1-phosphate ⇌ ribose-5-phosphate  (cytosol)
   Genes: k141_14687_36543_37697 or k141_14687_9974_11350

3. alpha-D-Hexose 1-phosphate 1,6-phosphomutase, EC 5.4.2.2, 2.7.5.1
   alpha-D-Hexose 1-phosphate ⇌ alpha-D-Hexose 6-phosphate  (cytosol)
   Genes: k141_14687_9974_11350

4. alpha-D-glucose 1,6-phosphomutase, EC 5.4.2.2, 2.7.5.1
   Glucose-1-phosphate ⇌ beta-D-Glucose 6-phosphate  (cytosol)
   Genes: k141_14687_9974_11350

5. D-Ribose 1,5-phosphomutase, EC 5.4.2.7, 2.7.5.6
   Ribose 1-phosphate ⇌ alpha-D-Ribose 5-phosphate  (cytosol)
   Genes: k141_14687_36543_37697 or k141_14687_9974_11350

Subsystem: UDP-alpha-D-glucose biosynthesis I